Unconfirmed_Organism:_Clostridioides_difficile_630_SEED_model (opencobra/COBRA.papers): Glutathione metabolism
Organism: Clostridioides difficile 630
5 reactions and 17 genes.
The model file names no subsystems; reactions are grouped by the subsystem or pathway that their identifiers have in BiGG, VMH, KEGG or MetaCyc, so a group may be only a fragment of its pathway.

reaction | equation | compartment | EC | gene rule | PMID
rxn01404_c0: gamma-L-Glutamyl-L-cysteinyl-glycine:spermidine amidase | H2O + Glutathionylspermidine <-> GSH + Spermidine | cytosol_0 | 3.5.1.-, 3.5.1.78 | CDIF630_RS17420 | -
rxn00350_c0: glutathione gamma glutamylaminopeptidase | H2O + GSH <-> L-Glutamate + Cys-Gly | cytosol_0 | 2.3.2.2, 3.4.19.13 | CDIF630_RS08600 | -
rxn00650_c0: L cysteinylglycine dipeptidase | H2O + Cys-Gly <-> Glycine + L-Cysteine | cytosol_0 | 3.4.11.1, 3.4.11.2, 3.4.11.23 | (CDIF630_RS00775 or CDIF630_RS08930) or CDIF630_RS07360 or (CDIF630_RS13740 or CDIF630_RS14395 or CDIF630_RS13020) or CDIF630_RS04200 | -
rxn06060_c0: Thiosulfate:thiol sulfurtransferase | 2 GSH + H2S2O3 <-> H+ + Sulfite + Oxidized glutathione + H2S | cytosol_0 | 2.8.1.3 | CDIF630_RS20060 or KNZ77_RS18520 or CDIF630_RS16620 or CDIF630_RS07255 or KNZ77_RS04105 or CDIF630_RS04440 | -
rxn00186_c0: 5 oxo L proline amidohydrolase ATP hydrolysing | 2 H2O + ATP + 5-Oxoproline -> ADP + Phosphate + L-Glutamate + H+ | cytosol_0 | 3.5.2.9 | speB or CDIF630_RS05130 | -

Genes: CDIF630_RS17420, CDIF630_RS00775, CDIF630_RS08930, CDIF630_RS07360, CDIF630_RS13740, CDIF630_RS14395, CDIF630_RS13020, CDIF630_RS04200, CDIF630_RS08600, speB, CDIF630_RS05130, CDIF630_RS20060, KNZ77_RS18520, CDIF630_RS16620, CDIF630_RS07255, KNZ77_RS04105, CDIF630_RS04440